Fatty acid oxidation in Salmonella enterica subsp enterica serovar Montevideo str IA 2010008286
Subsystem of AGORA2 Salmonella enterica subsp enterica serovar Montevideo str IA 2010008286, a genome-scale metabolic model of Salmonella enterica subsp enterica serovar Montevideo str IA 2010008286, version 2.01. It holds 10 reactions and 7 genes.

- Acetyl-CoA + Butanoyl-CoA ⇌ 3-Oxohexanoyl-CoA + Coenzyme A in the cytosol. acetyl-CoA C-acyltransferase (butanoyl-CoA) (r) (EC 2.3.1.16), encoded by (SEEM8286_RS37730 or SEEM8286_RS36065) or (SEEM8286_RS37730 or SEEM8286_RS36065 or SEEM8286_RS28675).
- Acetyl-CoA + Hexanoyl-CoA (n-C6:0CoA) ⇌ 3-Oxooctanoyl-CoA + Coenzyme A in the cytosol. acetyl-CoA C-acyltransferase (hexanoyl-CoA) (r) (EC 2.3.1.16), encoded by SEEM8286_RS37730 or SEEM8286_RS36065.
- Acetyl-CoA + Octanoyl-CoA (n-C8:0CoA) ⇌ 3-Oxodecanoyl-CoA + Coenzyme A in the cytosol. acetyl-CoA C-acyltransferase (octanoyl-CoA) (r) (EC 2.3.1.16), encoded by SEEM8286_RS37730 or SEEM8286_RS36065.
- Acetyl-CoA + Decanoyl-CoA (n-C10:0CoA) ⇌ 3-Oxododecanoyl-CoA + Coenzyme A in the cytosol. acetyl-CoA C-acyltransferase (decanoyl-CoA) (r) (EC 2.3.1.16), encoded by SEEM8286_RS36065 or SEEM8286_RS37730.
- Acetyl-CoA + Dodecanoyl-CoA (n-C12:0CoA) ⇌ 3-Oxotetradecanoyl-CoA + Coenzyme A in the cytosol. acetyl-CoA C-acyltransferase (dodecanoyl-CoA) (r) (EC 2.3.1.16), encoded by SEEM8286_RS36065 or SEEM8286_RS37730.
- Acetyl-CoA + Tetradecanoyl-CoA (n-C14:0CoA) ⇌ 3-oxopalmitoyl-CoA(4-) + Coenzyme A in the cytosol. acetyl-CoA C-acyltransferase (tetradecanoyl-CoA) (r) (EC 2.3.1.16), encoded by SEEM8286_RS36065 or SEEM8286_RS37730.
- acyl carrier protein + Acetyl-CoA ⇌ Acetyl-ACP + Coenzyme A in the cytosol. Acetyl Coenzyme A Acp Transacylase (EC 2.3.1.38), encoded by SEEM8286_RS39965 and SEEM8286_RS39985.
- gamma-butyrobetainyl-CoA + Nicotinamide adenine dinucleotide ⇌ crotonobetainyl-CoA + proton + Nicotinamide adenine dinucleotide - reduced in the cytosol. Butyrobetainyl-CoA conversion to crotonobetainyl-CoA, no gene assigned.
- L-Carnitine + crotonobetainyl-CoA ⇌ L-Carnitinyl-CoA + crotonobetaine in the cytosol. crotonobetainyl-CoA: carnitine CoA transferase (EC 2.8.3.21), encoded by SEEM8286_RS25955.
- acyl carrier protein + Malonyl-CoA ⇌ Coenzyme A + Malonyl-[acyl-carrier protein] in the cytosol. Malonyl Coenzyme A-Acp Transacylase (EC 2.3.1.85), encoded by SEEM8286_RS39970.

Genes: SEEM8286_RS37730, SEEM8286_RS36065, SEEM8286_RS28675, SEEM8286_RS39965, SEEM8286_RS39985, SEEM8286_RS25955, SEEM8286_RS39970